One subsystem of ecModel (SysBioChalmers/EnzymeConstrained_humanModels), a genome-scale metabolic model of Homo sapiens: 30 reactions and 5 genes.
The model file names no subsystems; reactions are grouped by the subsystem or pathway that their identifiers have in BiGG, VMH, KEGG or MetaCyc, so a group may be only a fragment of its pathway.

- acetyl-[ACP] + malonyl-[ACP] -> pmet_HMR_2152 in the cytosol. (arm), encoded by OXSM or FASN.
- acetoacetyl-[ACP] [cytosol] + H+ [cytosol] + NADPH [cytosol] + 8.05854e-07 prot_P49327 [extracellular] -> (R)-3-hydroxybutanoyl-[ACP] [cytosol] + NADP+ [cytosol]. (No1), encoded by FASN.
- (R)-3-hydroxybutanoyl-[ACP] [cytosol] + 6.61376e-11 prot_P49327 [extracellular] -> but-2-enoyl-[ACP] [cytosol] + H2O [cytosol]. (No1), encoded by FASN.
- but-2-enoyl-[ACP] + H+ + NADPH -> pmet_HMR_2155 in the cytosol. (arm), encoded by PECR or MECR or FASN.
- butyryl-[ACP] + malonyl-[ACP] -> pmet_HMR_2156 in the cytosol. (arm), encoded by OXSM or FASN.
- 3-oxohexanoyl-[ACP] [cytosol] + H+ [cytosol] + NADPH [cytosol] + 8.05854e-07 prot_P49327 [extracellular] -> D-3-hydroxyhexanoyl-[ACP] [cytosol] + NADP+ [cytosol]. (No1), encoded by FASN.
- D-3-hydroxyhexanoyl-[ACP] [cytosol] + 6.61376e-11 prot_P49327 [extracellular] -> (2E)-hexenoyl-[ACP] [cytosol] + H2O [cytosol]. (No1), encoded by FASN.
- (2E)-hexenoyl-[ACP] [cytosol] + H+ [cytosol] + NADPH [cytosol] + 8.05854e-07 prot_P49327 [extracellular] -> hexanoyl-[ACP] [cytosol] + NADP+ [cytosol]. (No1), encoded by FASN.
- hexanoyl-[ACP] + malonyl-[ACP] -> pmet_HMR_2160 in the cytosol. (arm), encoded by OXSM or FASN.
- 3-oxooctanoyl-[ACP] [cytosol] + H+ [cytosol] + NADPH [cytosol] + 8.05854e-07 prot_P49327 [extracellular] -> (R)-3-hydroxyoctanoyl-[ACP] [cytosol] + NADP+ [cytosol]. (No1), encoded by FASN.
- (R)-3-hydroxyoctanoyl-[ACP] [cytosol] + 6.61376e-11 prot_P49327 [extracellular] -> (2E)-octenoyl-[ACP] [cytosol] + H2O [cytosol]. (No1), encoded by FASN.
- (2E)-octenoyl-[ACP] [cytosol] + H+ [cytosol] + NADPH [cytosol] + 8.05854e-07 prot_P49327 [extracellular] -> NADP+ [cytosol] + octanoyl-[ACP] [cytosol]. (No1), encoded by FASN.
- malonyl-[ACP] + octanoyl-[ACP] -> pmet_HMR_2164 in the cytosol. (arm), encoded by OXSM or FASN.
- 3-oxodecanoyl-[ACP] [cytosol] + H+ [cytosol] + NADPH [cytosol] + 8.05854e-07 prot_P49327 [extracellular] -> (R)-3-hydroxydecanoyl-[ACP] [cytosol] + NADP+ [cytosol]. (No1), encoded by FASN.
- (R)-3-hydroxydecanoyl-[ACP] [cytosol] + 6.61376e-11 prot_P49327 [extracellular] -> (2E)-decenoyl-[ACP] [cytosol] + H2O [cytosol]. (No1), encoded by FASN.
- (2E)-decenoyl-[ACP] [cytosol] + H+ [cytosol] + NADPH [cytosol] + 8.05854e-07 prot_P49327 [extracellular] -> decanoyl-[ACP] [cytosol] + NADP+ [cytosol]. (No1), encoded by FASN.
- decanoyl-[ACP] + malonyl-[ACP] -> pmet_HMR_2168 in the cytosol. (arm), encoded by OXSM or FASN.
- 3-oxododecanoyl-[ACP] [cytosol] + H+ [cytosol] + NADPH [cytosol] + 8.05854e-07 prot_P49327 [extracellular] -> D-3-hydroxydodecanoyl-[ACP] [cytosol] + NADP+ [cytosol]. (No1), encoded by FASN.
- D-3-hydroxydodecanoyl-[ACP] [cytosol] + 6.61376e-11 prot_P49327 [extracellular] -> (2E)-dodecenoyl-[ACP] [cytosol] + H2O [cytosol]. (No1), encoded by FASN.
- (2E)-dodecenoyl-[ACP] [cytosol] + H+ [cytosol] + NADPH [cytosol] + 8.05854e-07 prot_P49327 [extracellular] -> dodecanoyl-[ACP] [cytosol] + NADP+ [cytosol]. (No1), encoded by FASN.
- dodecanoyl-[ACP] + malonyl-[ACP] -> pmet_HMR_2173 in the cytosol. (arm), encoded by OXSM or FASN.
- 3-oxotetradecanoyl-[ACP] [cytosol] + H+ [cytosol] + NADPH [cytosol] + 8.05854e-07 prot_P49327 [extracellular] -> HMA [cytosol] + NADP+ [cytosol]. (No1), encoded by FASN.
- HMA [cytosol] + 6.61376e-11 prot_P49327 [extracellular] -> (2E)-tetradecenoyl-[ACP] [cytosol] + H2O [cytosol]. (No1), encoded by FASN.
- (2E)-tetradecenoyl-[ACP] [cytosol] + H+ [cytosol] + NADPH [cytosol] + 8.05854e-07 prot_P49327 [extracellular] -> NADP+ [cytosol] + tetradecanoyl-[ACP] [cytosol]. (No1), encoded by FASN.
- malonyl-[ACP] + tetradecanoyl-[ACP] -> pmet_HMR_2178 in the cytosol. (arm), encoded by OXSM or FASN.
- 3-oxohexadecanoyl-[ACP] [cytosol] + H+ [cytosol] + NADPH [cytosol] + 8.05854e-07 prot_P49327 [extracellular] -> (R)-3-hydroxypalmitoyl-[ACP] [cytosol] + NADP+ [cytosol]. (No1), encoded by FASN.
- (R)-3-hydroxypalmitoyl-[ACP] [cytosol] + 6.61376e-11 prot_P49327 [extracellular] -> (2E)-hexadecenoyl-[ACP] [cytosol] + H2O [cytosol]. (No1), encoded by FASN.
- (2E)-hexadecenoyl-[ACP] [cytosol] + H+ [cytosol] + NADPH [cytosol] + 8.05854e-07 prot_P49327 [extracellular] -> hexadecanoyl-[ACP] [cytosol] + NADP+ [cytosol]. (No1), encoded by FASN.
- acetyl-CoA [cytosol] + ATP [cytosol] + H+ [cytosol] + HCO3- [cytosol] + 2.35405e-05 prot_O00763 [extracellular] -> ADP [cytosol] + malonyl-CoA [cytosol] + Pi [cytosol]. (No1), encoded by ACACB.
- acetyl-CoA [mitochondria] + ATP [mitochondria] + H+ [mitochondria] + HCO3- [mitochondria] + 2.35405e-05 prot_O00763 [extracellular] -> ADP [mitochondria] + malonyl-CoA [mitochondria] + Pi [mitochondria]. (No1), encoded by ACACB.

Subsystem: Fatty acid biosynthesis (even-chain)